# De Novo Triacylglycerol Biosynthesis TG(20:4(5Z,8Z,11Z,14Z)/15:0/22:4(7Z,10Z,13Z,16Z)) (SMP0024731, PW025606)

Organism: Homo sapiens
Category: Metabolic

## Summary
A triglyceride (TG, triacylglycerol, TAG, or triacylglyceride) is an ester derived from glycerol and three fatty acids. Triglycerides are the main constituents of body fat in humans and other animals, as well as vegetable fat. They are also present in the blood to enable the bidirectional transference of adipose fat and blood glucose from the liver, and are a major component of human skin oils. (Wikipedia) De novo biosynthesis of triglycerides is also known as the phosphatidic acid pathway, and it is mainly associated with the liver and adipose tissue. All membrane-localized enzymes are coloured dark green in the image. First, dihydroxyacetone phosphate (or glycerone phosphate) from glycolysis is used by the cytosolic enzyme glycerol-3-phosphate dehydrogenase [NAD(+)] to synthesize sn-glycerol 3-phosphate. Second, the mitochondrial outer membrane enzyme glycerol-3-phosphate acyltransferase esterifies an acyl-group to the sn-1 position of sn-glycerol 3-phosphate to form 1-acyl-sn-glycerol 3-phosphate (lysophosphatidic acid or LPA). The next three steps are localized to the endoplasmic reticulum membrane. The enzyme 1-acyl-sn-glycerol-3-phosphate acyltransferase converts LPA into phosphatidic acid (1,2-diacyl-sn-glycerol 3-phosphate) by esterifying an acyl-group to the sn-2 position of the glycerol backbone. Next, magnesium-dependent phosphatidate phosphatase catalyzes the conversion of phosphatidic acid into diacylglycerol. Last, the enzyme diacylglycerol O-acyltransferase synthesizes triacylglycerol from diacylglycerol and a fatty acyl-CoA.

## Proteins
Glycerol-3-phosphate acyltransferase 1, mitochondrial (GPAM, Q9HCL2); Glycerol-3-phosphate dehydrogenase [NAD(+)], cytoplasmic (GPD1, P21695); 1-acyl-sn-glycerol-3-phosphate acyltransferase alpha (AGPAT1, Q99943); Diacylglycerol O-acyltransferase 1 (DGAT1, O75907); Phosphatidate phosphatase LPIN1 (LPIN1, Q14693)

## Metabolites
Adrenoyl-CoA; Arachidonyl-CoA; Coenzyme A; DG(20:4(5Z,8Z,11Z,14Z)/15:0/0:0); Dihydroxyacetone phosphate; Glycerol 3-phosphate; Hydrogen Ion; LPA(20:4(5Z,8Z,11Z,14Z)/0:0); NAD; NADH; PA(20:4(5Z,8Z,11Z,14Z)/15:0); Pentadecanoyl-CoA; Phosphate; TG(20:4(5Z,8Z,11Z,14Z)/15:0/22:4(7Z,10Z,13Z,16Z)); Water

## Reactions
1. NADH + Dihydroxyacetone phosphate + Hydrogen Ion => NAD + Glycerol 3-phosphate; catalyst: Glycerol-3-phosphate dehydrogenase [NAD(+)], cytoplasmic (GPD1)
2. Arachidonyl-CoA + Glycerol 3-phosphate => Coenzyme A + LPA(20:4(5Z,8Z,11Z,14Z)/0:0); catalyst: Glycerol-3-phosphate acyltransferase 1, mitochondrial (GPAM)
3. LPA(20:4(5Z,8Z,11Z,14Z)/0:0) + Pentadecanoyl-CoA => Coenzyme A + PA(20:4(5Z,8Z,11Z,14Z)/15:0); catalyst: 1-acyl-sn-glycerol-3-phosphate acyltransferase alpha (AGPAT1)
4. Water + PA(20:4(5Z,8Z,11Z,14Z)/15:0) => DG(20:4(5Z,8Z,11Z,14Z)/15:0/0:0) + Phosphate; catalyst: Phosphatidate phosphatase LPIN1 (LPIN1)
5. DG(20:4(5Z,8Z,11Z,14Z)/15:0/0:0) + Adrenoyl-CoA => Coenzyme A + TG(20:4(5Z,8Z,11Z,14Z)/15:0/22:4(7Z,10Z,13Z,16Z)); catalyst: Diacylglycerol O-acyltransferase 1 (DGAT1)

## Linked pathways
Glycolysis via Dihydroxyacetone phosphate

## References
PMID 18238778, PMID 21873652, PMID 16214399, PMID 8944226, PMID 24549054, PMID 7772607, PMID 14702039, PMID 17974005